One subsystem of AGORA2 Escherichia coli E2348 69, a genome-scale metabolic model of Escherichia coli E2348 69, version 2.01: 15 reactions and 23 genes.

1. Erythrose 4-phosphate dehydrogenase, EC 1.2.1.72
   D-Erythrose 4-phosphate + Water + Nicotinamide adenine dinucleotide <-> 4-Phospho-D-erythronate + 2 proton + Nicotinamide adenine dinucleotide - reduced  (cytosol)
   Genes: 216593.1.2011.peg
   MetaNetX MNXR1822

2. Erythronate 4-phosphate (4per) dehydrogenase, EC 1.1.1.290
   4-Phospho-D-erythronate + Nicotinamide adenine dinucleotide <-> proton + Nicotinamide adenine dinucleotide - reduced + 2-Oxo-3-hydroxy-4-phosphobutanoate  (cytosol)
   Genes: 216593.1.1283_4.peg or 216593.1.2411_3.peg or 216593.1.5295_4.peg
   MetaNetX MNXR4160

3. O-Phospho-4-hydroxy-L-threonine:2-oxoglutarate aminotransferase, EC 2.6.1.52
   L-glutamate + 2-Oxo-3-hydroxy-4-phosphobutanoate <-> 2-Oxoglutarate + O-Phospho-4-hydroxy-L-threonine  (cytosol)
   Genes: 216593.1.1553.peg
   MetaNetX MNXR32039

4. 4-Hydroxy-L-threonine synthase, EC 4.2.3.1
   Water + O-Phospho-4-hydroxy-L-threonine -> 4-Hydroxy-L-threonine + hydrogenphosphate  (cytosol)
   Genes: L890_RS14790 or WP_000781063.1
   MetaNetX MNXR239

5. NAD-dependent threonine 4-phosphate dehydrogenase, EC 1.1.1.262
   Nicotinamide adenine dinucleotide + O-Phospho-4-hydroxy-L-threonine <-> 2-Amino-3-oxo-4-phosphonooxybutyrate + proton + Nicotinamide adenine dinucleotide - reduced  (cytosol)
   Genes: 216593.1.2943_7.peg or 216593.1.3523_6.peg
   MetaNetX MNXR85368

6. 4-hydroxythreonine-4-phosphate dehydrogenase, EC 1.1.1.262
   2-Amino-3-oxo-4-phosphonooxybutyrate + proton -> 3-Amino-2-oxopropyl phosphate + Carbon dioxide  (cytosol)
   Genes: L890_RS03495 or WP_001059581.1 or L890_RS23990
   MetaNetX MNXR85587

7. pyridoxine 5-phosphate synthase, EC 2.6.99.2
   3-Amino-2-oxopropyl phosphate + 1-deoxy-D-xylulose 5-phosphate -> 2 Water + proton + Pyridoxine 5-phosphate + hydrogenphosphate  (cytosol)
   Genes: 216593.1.149.peg
   MetaNetX MNXR8716

8. Pyridoxine 5-Phosphate Oxidase, EC 1.4.3.5
   O2 + Pyridoxine 5-phosphate -> Hydrogen peroxide + Pyridoxal 5-phosphate  (cytosol)
   Genes: 216593.1.410.peg
   MetaNetX MNXR4138

9. Pyridoxal 5-Phosphate Phosphatase, EC 3.1.3.74
   Water + Pyridoxal 5-phosphate -> hydrogenphosphate + Pyridoxal  (cytosol)
   Genes: 216593.1.2864_16.peg
   Rhea 20536; KEGG R00173; MetaNetX MNXR103368

10. Pyridoxal Kinase, EC 2.7.1.35
   ATP + Pyridoxal -> ADP + proton + Pyridoxal 5-phosphate  (cytosol)
   Genes: 216593.1.2308_11.peg or 216593.1.408_11.peg
   Rhea 10227; KEGG R00174; MetaNetX MNXR103361

11. pyridoxine 5-phosphate oxidase (anaerboic, EC 1.4.3.5
   Nicotinamide adenine dinucleotide + Pyridoxine 5-phosphate -> proton + Nicotinamide adenine dinucleotide - reduced + Pyridoxal 5-phosphate  (cytosol)

12. 4-(phosphonooxy)threonine:NAD oxidoreductase
   Nicotinamide adenine dinucleotide + O-Phospho-4-hydroxy-L-threonine <-> 3-Amino-2-oxopropyl phosphate + Carbon dioxide + Nicotinamide adenine dinucleotide - reduced  (cytosol)
   Genes: L890_RS23990 or L890_RS03495 or WP_001059581.1

13. Pyridoxamine Kinase, EC 2.7.1.35
   ATP + Pyridoxamine -> ADP + proton + Pyridoxamine 5-phosphate  (cytosol)
   Genes: (WP_001339630.1 or L890_RS12785 or L890_RS16350) or (L890_RS14795 or WP_000241660.1)
   Rhea 25107; KEGG R02493; MetaNetX MNXR103357

14. Pyridoxamine 5-Phosphate Oxidase, EC 1.4.3.5
   Water + O2 + Pyridoxamine 5-phosphate -> Hydrogen peroxide + Ammonium + Pyridoxal 5-phosphate  (cytosol)
   Genes: L890_RS12795
   MetaNetX MNXR84084

15. Pyridoxine Kinase, EC 2.7.1.35
   ATP + Pyridoxine -> ADP + proton + Pyridoxine 5-phosphate  (cytosol)
   Genes: (WP_001339630.1 or L890_RS12785 or L890_RS16350) or (WP_000241660.1 or L890_RS14795)
   Rhea 25111; KEGG R01909; MetaNetX MNXR103362

Subsystem: Vitamin B6 metabolism